Exchange and demand reactions in an organism or community that the file does not name
Subsystem of iNovo_engineered_2022 (GLBRC/iNovo), a genome-scale metabolic model of an organism or community that the file does not name. It holds 33 reactions.

Boundary reactions, extracellular space, both ways: Fe2+; Ammonia; Orthophosphate; Sulfate; dihydrogen; water; Oxygen.

Boundary reactions, extracellular space, enters the system: D-glucose; p-Hydroxybenzoic acid; syringic acid; Syringaldehyde; vanillic acid; protocatechuic acid; Vanillin; ferulic acid; G-diketone; S-diketone; exSS-GGE; exSR-GGE; exRS-GGE; exRR-GGE.

Boundary reactions, cytosol, leaves the system: formaldehyde; Formate; acetate; CoA; Generic fatty acid; Methanol; Adenosine 3',5'-bisphosphate;; Carbon dioxide; 5'-Deoxyadenosine; S-Adenosyl-4-methylthio-2-oxobutanoate; Glycolaldehyde; Nicotinamide.